Pathway: Chlorocyclohexane and chlorobenzene degradation - Pseudomonas syringae pv. syringae B728a
KEGG pathway psb00361
Organism: Pseudomonas syringae pv. syringae B728a (Prokaryotes > Bacteria > other Gammaproteobacteria > Pseudomonas)
Projected from a reference pathway through KEGG orthologs, so not all of it need apply to this organism.
Class: Metabolism > Xenobiotics biodegradation and metabolism

## Reactions
* 2,5-Dichloro-carboxymethylenebut-2-en-4-olide => 2,5-Dichloro-4-oxohex-2-enedioate. 2,5-Dichloro-carboxymethylenebut-2-en-4-olide + H2O <=> 2,5-Dichloro-4-oxohex-2-enedioate (R06835, EC 3.1.1.45). Catalysed by carboxymethylenebutenolidase: Psyr_2534.
* Chloroacetic acid => Glycolate. Chloroacetic acid + H2O <=> Glycolate + Hydrochloric acid (R05287, EC 3.8.1.2). Catalysed by 2-haloacid dehalogenase: Psyr_0159, Psyr_1791.
* cis-2-Chloro-4-carboxymethylenebut-2-en-1,4-olide => 2-Chloromaleylacetate. cis-2-Chloro-4-carboxymethylenebut-2-en-1,4-olide + H2O <=> 2-Chloromaleylacetate (R05511, EC 3.1.1.45). Catalysed by carboxymethylenebutenolidase: Psyr_2534.
* trans-4-Carboxymethylenebut-2-en-4-olide => 2-Maleylacetate. trans-4-Carboxymethylenebut-2-en-4-olide + H2O <=> 2-Maleylacetate (R06838, EC 3.1.1.45). Catalysed by carboxymethylenebutenolidase: Psyr_2534.
* cis-4-Carboxymethylenebut-2-en-4-olide => 2-Maleylacetate. cis-4-Carboxymethylenebut-2-en-4-olide + H2O <=> 2-Maleylacetate (R03893, EC 3.1.1.45). Catalysed by carboxymethylenebutenolidase: Psyr_2534.
* Protoanemonin => cis-Acetylacrylate. Protoanemonin + H2O <=> cis-Acetylacrylate (R05510, EC 3.1.1.45). Catalysed by carboxymethylenebutenolidase: Psyr_2534.
* 2,3,5-Trichlorodienelactone => 2,3,5-Trichloromaleylacetate. 2,3,5-Trichlorodienelactone + H2O <=> 2,3,5-Trichloromaleylacetate (R09136, EC 3.1.1.45). Catalysed by carboxymethylenebutenolidase: Psyr_2534.
